One subsystem of AGORA2 Pseudomonas fluorescens NCIMB 11764, a genome-scale metabolic model of Pseudomonas fluorescens NCIMB 11764, version 2.01: 184 reactions and 107 genes.
Reactions are grouped by the subsystem they have in other AGORA2 strains.

reaction | equation | compartment | EC | gene rule | PMID
Demand for ATP, Cytosolic | ATP + H2O => ADP + H+ + phosphate | cytoplasm | - | - | -
DNA replication | => DNA replication | cytoplasm | - | unknown gene and B723_RS13585 and B723_RS02165 and B723_RS14425 and B723_RS07430 and B723_RS08025 and B723_RS05245 and B723_RS11395 and B723_RS15175 and unknown gene and B723_RS15405 and B723_RS05240 and B723_RS08010 and (B723_RS15185 or B723_RS02715) and B723_RS13580 and B723_RS01225 and unknown gene and B723_RS01635 and unknown gene and B723_RS05255 and B723_RS04650 and B723_RS28730 and B723_RS15210 | -
Protein biosynthesis | => Protein biosynthesis | cytoplasm | - | B723_RS05280 and B723_RS08210 and (B723_RS30930 or B723_RS24250) and B723_RS01770 and B723_RS00435 and B723_RS01730 and B723_RS00460 and B723_RS01215 and unknown gene and B723_RS01765 and B723_RS10720 and B723_RS11320 and B723_RS01795 and B723_RS00420 and B723_RS01700 and B723_RS05275 and B723_RS01790 and B723_RS01835 and B723_RS01705 and B723_RS01810 and B723_RS10950 and B723_RS09370 and B723_RS31815 and B723_RS25715 and B723_RS01715 and B723_RS01725 and B723_RS01695 and B723_RS01685 and B723_RS10965 and B723_RS01780 and B723_RS01775 and B723_RS15835 and B723_RS01925 and B723_RS01785 and B723_RS01750 and B723_RS31960 and B723_RS04025 and B723_RS01660 and B723_RS31275 and B723_RS01675 and B723_RS01840 and B723_RS16175 and B723_RS07425 and B723_RS28775 and B723_RS07435 and B723_RS11120 and B723_RS01760 and B723_RS01745 and B723_RS30040 and B723_RS00455 and B723_RS31325 and B723_RS29365 and B723_RS16170 and B723_RS01670 and (B723_RS16160 or B723_RS04745) and B723_RS09625 and B723_RS25935 and B723_RS01755 and B723_RS05315 and B723_RS08200 and B723_RS31280 and B723_RS01710 and B723_RS04020 and B723_RS09630 and B723_RS01740 and B723_RS30490 and B723_RS09635 and unknown gene and B723_RS16185 and B723_RS01735 and B723_RS01830 and B723_RS08195 and B723_RS01720 and B723_RS01815 and B723_RS01680 and B723_RS16180 and B723_RS11405 | -
RNA transcription | => RNA transcription | cytoplasm | - | unknown gene and B723_RS10960 and B723_RS05235 and B723_RS28485 and unknown gene and B723_RS09350 and B723_RS30885 and B723_RS01825 and unknown gene and B723_RS01665 and B723_RS02170 and B723_RS02135 and B723_RS01820 | -
Boundary reactions, cytoplasm, leaves the system: 4-Hydroxy-benzyl alcohol; 5-deoxyribose; 5-Methylthio-D-ribose; S-Adenosyl-4-methylthio-2-oxobutanoate; Sodium; Biotin; 5-Deoxyadenosine; [ThiS protein].
Boundary reactions, extracellular, both ways: 1,5-Diaminopentane; 2-Dehydro-3-deoxy-D-gluconate; 2-Hydroxyphenylacetate; (3,4-dihydroxyphenyl)acetate; 3-Hydroxyphenylacetate; 4-Aminobutanoate; 4-Amino-5-hydroxymethyl-2-methylpyrimidine; 5-Aminosalicylic Acid (Mesalamine); 5-Fluorouracil; Malonate; L-cysteate(1-); Acetate; N-Acetyl-5-Aminosalicylic Acid; Acetoacetate; N-acetyl-D-glucosamine; N-Acetylisoniazid; Adenine; Adenosylcobalamin; 2-Oxoglutarate; D-alanine; L-alanine; L-alanyl-L-aspartate; L-alanyl-L-glutamine; L-alanyl-L-glutamate; L-alanylglycine; L-alanyl-L-histidine; L-alanyl-L-leucine; L-alanyl-L-threonine; L-arabinose; Arbutin; L-arginine; L-asparagine; arsenite; arsenate; L-aspartate; (R)-3-hydroxybutyrate; Biotin; Butyrate; butanesulfonate; benzoate; Benzamide; calcium(2+); Cob(I)alamin; Cob(II)alamin; Cadmium; L-cysteinylglycine; Choline; Citrate; Chloride; Carbon dioxide; Co2+; cytosine; Cu2+; 5,6-Dihydro-5-fluorouracil; 2-deoxy-D-ribose; Ethanolamine; ethanesulfonate; 5-Fluorocytosine; Fe2+; Fe3+; D-Fructose; Fumarate; D-Galactose; D-Galactarate; D-Galactonate; galactitol; D-Galacturonate; D-Glucosamine; D-glucose; D-gluconate; D-glucarate(2-); D-glucuronate; L-glutamate; Glycine; Glycyl-L-asparagine; Glycyl-L-aspartate; glycine betaine; Glycerol; Glycerol 3-phosphate; Gly-Cys; Glycyl-L-glutamine; Glycyl-L-glutamate; Glycylleucine; Glycyl-L-methionine; Glycylphenylalanine; Glycylproline; Glycyl-L-tyrosine; proton; Water; Hexadecanoate (n-C16:0); hexanesulfonate; Hg2+; L-histidine; Hypoxanthine; L-isoleucine; Indole; Isethionic acid; Isoniazid; potassium; D-lactate; L-lactate; L-leucine; L-lysine; L-malate; Maltose; Maltohexaose; maltotriose; D-Mannose; methanol; D-Methionine; L-methionine; L-methionyl-L-alanine; L-methionine-R-sulfoxide; L-Methionine Sulfoxide; magnesium; Mn2+; D-Mannitol; 3-(n-Morpholino)Propanesulfonic Acid; Menaquinone 8; methanesulfonate; Nitrogen; Nitrous oxide; Sodium; Nicotinate; Ammonium; NMN; Nitric oxide; Nitrite; Nitrate; O2; octadecanoate (n-C18:0); Ornithine; oxalate(2-); Lead; L-phenylalanine; Protoheme; hydrogenphosphate; Pimelate; (R)-Pantothenate; Propionate; Diphosphate; L-proline; Putrescine; Pyruvate; D-ribose; Riboflavin; Salicin; D-glucitol; D-serine; L-serine.
Boundary reactions, extracellular, both ways: sulfate; Spermidine; Succinate; Sucrose; sulfoacetate; Taurine; Thiamin; Trehalose; L-tryptophan; thiosulfate(2-); tetradecanoate (n-C14:0); L-tyrosine; uracil; Urea; L-valine; Xanthine; aldehydo-D-xylose; Zinc.
Boundary reactions, cytoplasm, both ways: Produced biomass; Peptidoglycan polymer (n-1 subunits); Sulfur; Thiocarboxy-[ThiS protein].

Subsystem: Exchange/demand reaction